One subsystem of L_lactis_fbc_delGLNS_delGLUSx_delGLUSy (behzadk/ParaGEM), a genome-scale metabolic model of an organism or community that the file does not name: 12 reactions and 8 genes.
The model file names no subsystems; reactions are grouped by the subsystem or pathway that their identifiers have in BiGG, VMH, KEGG or MetaCyc, so a group may be only a fragment of its pathway.

1. Acetate kinase, EC 2.7.2.15
   Acetate + ATP ⇌ Acetyl phosphate + ADP  (cytosol)
   Genes: AAK06110_1 or AAK06111_1

2. Phosphotransacetylase, EC 2.3.1.8
   Acetyl-CoA + Phosphate ⇌ Acetyl phosphate + CoA  (cytosol)
   Genes: AAK05757_1

3. Lactate racemase, EC 5.1.2.1
   L-Lactate ⇌ D-Lactate  (cytosol)

4. D-lactate dehydrogenase, EC 1.1.1.28
   D-Lactate + NAD+ ⇌ H+ + NADH + Pyruvate  (cytosol)

5. Pyruvate formate lyase, EC 2.3.1.54
   CoA + Pyruvate → Acetyl-CoA + Formate  (cytosol)
   Genes: AAK04762_1 or (AAK04762_1 and AAK05911_1)

6. Acetaldehyde dehydrogenase (acetylating), EC 1.2.1.10
   Acetaldehyde + CoA + NAD+ ⇌ Acetyl-CoA + H+ + NADH  (cytosol)
   Genes: AAK06253_1

7. Acetaldehyde dehydrogenase
   Acetyl-CoA + 2 H+ + 2 NADH → CoA + Ethanol + 2 NAD+  (cytosol)
   Genes: AAK06253_1

8. Alcohol dehydrogenase (ethanol), EC 1.1.1.71
   Ethanol + NAD+ ⇌ Acetaldehyde + H+ + NADH  (cytosol)
   Genes: AAK05905_1 or AAK06253_1

9. Alcohol dehydrogenase  reverse rxn  acetaldehyde   ethanol, EC 1.1.1.71
   Acetaldehyde + H+ + NADH → Ethanol + NAD+  (cytosol)
   Genes: AAK05905_1 or AAK06253_1

10. Succinyl-CoA:acetate CoA transferase, EC 2.8.3.18
   Acetate + Succinyl-CoA ⇌ Acetyl-CoA + Succinate  (cytosol)

11. Pyruvate Oxidase (2)
   H+ + H2O + 1.5 O2 + Phosphate + Pyruvate → Acetyl phosphate + CO2 + 2 Hydrogen peroxide  (cytosol)
   Genes: AAK06142_1

12. D-Lactaldehyde NAD+ oxidoreductase (glutathione-formylating)
   Reduced glutathione + D-Lactaldehyde + NAD+ ⇌ H+ + (R)-S-Lactoylglutathione + NADH  (cytosol)

Genes: AAK06253_1, AAK06110_1, AAK06111_1, AAK05905_1, AAK04762_1, AAK05911_1, AAK06142_1, AAK05757_1

Subsystem: Pyruvate metabolism